Cardiolipin Biosynthesis CL(12:0/13:0/i-22:0/i-22:0) (SMP0189914)

Organism: Homo sapiens
Category: Metabolite Pathway / Metabolic

Reactions among these elements:
1. Dihydroxyacetone phosphate + NADH => Glycerol 3-phosphate + NAD; catalyst: Glycerol-3-phosphate dehydrogenase [NAD(+)], cytoplasmic (GPD1)
2. Lauroyl-CoA + Glycerol 3-phosphate => Coenzyme A + LysoPA(12:0/0:0); catalyst: Glycerol-3-phosphate acyltransferase (GPAM), glycerol-3-phosphate acyltransferase

Proteins:
Glycerol-3-phosphate dehydrogenase [NAD(+)], cytoplasmic (GPD1, P21695); 1-Acyl-sn-glycerol-3-phosphate acyltransferase epsilon (AGPAT5, Q9NUQ2); Phosphatidate cytidylyltransferase 2 (CDS2, O95674); CDP-diacylglycerol--glycerol-3-phosphate 3-phosphatidyltransferase, mitochondrial (PGS1, Q32NB8); Phosphatidylglycerophosphatase and protein-tyrosine phosphatase 1 (PTPMT1, Q8WUK0); Cardiolipin synthase (CRLS1, Q9UJA2); Glycerol-3-phosphate acyltransferase

Genes in the diagram:
GPAM

Metabolites:
CDP-DG(i-22:0/i-22:0); Coenzyme A; Cytidine monophosphate; Cytidine triphosphate; Dihydroxyacetone phosphate; Glycerol 3-phosphate; Hydrogen Ion; Lauroyl-CoA; LysoPA(12:0/0:0); NAD; NADH; PG(16:0/16:0); Phosphate; Pyrophosphate; Tridecanoyl-CoA; Water

Description:
Cardiolipin (CL) is an important component of the inner mitochondrial membrane where it constitutes about 20% of the total lipid composition. It is essential for the optimal function of numerous enzymes that are involved in mitochondrial energy metabolism (Wikipedia). Cardiolipin biosynthesis occurs mainly in the mitochondria, but there also exists an alternative synthesis route for CDP-diacylglycerol that takes place in the endoplasmic reticulum. This second route may supplement this pathway. All membrane-localized enzymes are coloured dark green in the image. First, dihydroxyacetone phosphate (or glycerone phosphate) from glycolysis is used by the cytosolic enzyme glycerol-3-phosphate dehydrogenase [NAD(+)] to synthesize sn-glycerol 3-phosphate. Second, the mitochondrial outer membrane enzyme glycerol-3-phosphate acyltransferase esterifies an acyl-group to the sn-1 position of sn-glycerol 3-phosphate to form 1-acyl-sn-glycerol 3-phosphate (lysophosphatidic acid or LPA). Third, the enzyme 1-acyl-sn-glycerol-3-phosphate acyltransferase converts LPA into phosphatidic acid (PA or 1,2-diacyl-sn-glycerol 3-phosphate) by esterifying an acyl-group to the sn-2 position of the glycerol backbone. PA is then transferred to the inner mitochondrial membrane to continue cardiolipin synthesis. Fourth, magnesium-dependent phosphatidate cytidylyltransferase catalyzes the conversion of PA into CDP-diacylglycerol. Fifth, CDP-diacylglycerol--glycerol-3-phosphate 3-phosphatidyltransferase synthesizes phosphatidylglycerophosphate (PGP). Sixth, phosphatidylglycerophosphatase and protein-tyrosine phosphatase dephosphorylates PGP to form phosphatidylglycerol (PG). Last, cardiolipin synthase catalyzes the synthesis of cardiolipin by transferring a phosphatidyl group from a second CDP-diacylglycerol to PG. It requires a divalent metal cation cofactor.

References:
PMID 16678169, PMID 21173190, PMID 22409430, PMID 18238778, PMID 16460752, PMID 24549054, PMID 7772607, PMID 14702039, PMID 17974005